Pathway: Biosynthesis of amino acids - Burkholderia stabilis
KEGG pathway bstl01230
Organism: Burkholderia stabilis (Prokaryotes > Bacteria > Betaproteobacteria > Burkholderia)
Derived from the reference map by orthology, which does not show that the pathway is active here.
Class: Pathway map

[Valine/isoleucine biosynthesis, pyruvate => valine / 2-oxobutanoate => isoleucine (module M00019, complete in this genome)]
1) Pyruvate => (S)-2-Acetolactate. (S)-2-Acetolactate + CO2 <=> 2 Pyruvate (R00226, EC 2.2.1.6). Catalysed by acetolactate synthase I/II/III large subunit: BBJ41_10260, BBJ41_17625, BBJ41_22820, BBJ41_31765; acetolactate synthase I/III small subunit: BBJ41_17630.
2) (S)-2-Acetolactate <=> 3-Hydroxy-3-methyl-2-oxobutanoic acid (R05071, EC 1.1.1.86). Catalysed by ketol-acid reductoisomerase: BBJ41_17635.
3) 3-Hydroxy-3-methyl-2-oxobutanoic acid => (R)-2,3-Dihydroxy-3-methylbutanoate. (R)-2,3-Dihydroxy-3-methylbutanoate + NADP+ <=> 3-Hydroxy-3-methyl-2-oxobutanoic acid + NADPH + H+ (R04440, EC 1.1.1.86). Catalysed by ketol-acid reductoisomerase: BBJ41_17635.
* Alternative to steps 2-3: (S)-2-Acetolactate => (R)-2,3-Dihydroxy-3-methylbutanoate. (R)-2,3-Dihydroxy-3-methylbutanoate + NADP+ <=> (S)-2-Acetolactate + NADPH + H+ (R04439, EC 1.1.1.86). Catalysed by ketol-acid reductoisomerase: BBJ41_17635.
4) (R)-2,3-Dihydroxy-3-methylbutanoate => 3-Methyl-2-oxobutanoic acid. (R)-2,3-Dihydroxy-3-methylbutanoate <=> 3-Methyl-2-oxobutanoic acid + H2O (R04441, EC 4.2.1.9). Catalysed by dihydroxy-acid dehydratase: BBJ41_16480, BBJ41_19290.
5) 3-Methyl-2-oxobutanoic acid <=> L-Valine. L-Valine + 2-Oxoglutarate <=> 3-Methyl-2-oxobutanoic acid + L-Glutamate (R01214, EC 2.6.1.42). Catalysed by branched-chain amino acid aminotransferase: BBJ41_15650.
6) New starting compound: 2-Oxobutanoate => (S)-2-Aceto-2-hydroxybutanoate. Pyruvate + 2-Oxobutanoate <=> (S)-2-Aceto-2-hydroxybutanoate + CO2 (R08648, EC 2.2.1.6). Catalysed by acetolactate synthase I/II/III large subunit: BBJ41_10260, BBJ41_17625, BBJ41_22820, BBJ41_31765; acetolactate synthase I/III small subunit: BBJ41_17630.
7) (S)-2-Aceto-2-hydroxybutanoate <=> (R)-3-Hydroxy-3-methyl-2-oxopentanoate (R05069, EC 1.1.1.86). Catalysed by ketol-acid reductoisomerase: BBJ41_17635.
8) (R)-3-Hydroxy-3-methyl-2-oxopentanoate => (R)-2,3-Dihydroxy-3-methylpentanoate. (R)-2,3-Dihydroxy-3-methylpentanoate + NADP+ <=> (R)-3-Hydroxy-3-methyl-2-oxopentanoate + NADPH + H+ (R05068, EC 1.1.1.86). Catalysed by ketol-acid reductoisomerase: BBJ41_17635.
9) (R)-2,3-Dihydroxy-3-methylpentanoate => (S)-3-Methyl-2-oxopentanoic acid. (R)-2,3-Dihydroxy-3-methylpentanoate <=> (S)-3-Methyl-2-oxopentanoic acid + H2O (R05070, EC 4.2.1.9). Catalysed by dihydroxy-acid dehydratase: BBJ41_16480, BBJ41_19290.
10) (S)-3-Methyl-2-oxopentanoic acid <=> L-Isoleucine. L-Isoleucine + 2-Oxoglutarate <=> (S)-3-Methyl-2-oxopentanoic acid + L-Glutamate (R02199, EC 2.6.1.42). Catalysed by branched-chain amino acid aminotransferase: BBJ41_15650.

[Lysine biosynthesis, succinyl-DAP pathway, aspartate => lysine (module M00016, complete in this genome)]
1) L-Aspartate => 4-Phospho-L-aspartate. ATP + L-Aspartate <=> ADP + 4-Phospho-L-aspartate (R00480, EC 2.7.2.4). Catalysed by aspartate kinase: BBJ41_01525.
2) 4-Phospho-L-aspartate => L-Aspartate 4-semialdehyde. L-Aspartate 4-semialdehyde + Orthophosphate + NADP+ <=> 4-Phospho-L-aspartate + NADPH + H+ (R02291, EC 1.2.1.11). Catalysed by aspartate-semialdehyde dehydrogenase: BBJ41_18225.
3) L-Aspartate 4-semialdehyde => (2S,4S)-4-Hydroxy-2,3,4,5-tetrahydrodipicolinate. L-Aspartate 4-semialdehyde + Pyruvate <=> (2S,4S)-4-Hydroxy-2,3,4,5-tetrahydrodipicolinate + H2O (R10147, EC 4.3.3.7). Catalysed by 4-hydroxy-tetrahydrodipicolinate synthase: BBJ41_00565, BBJ41_13875, BBJ41_27650, BBJ41_34015.
4) (2S,4S)-4-Hydroxy-2,3,4,5-tetrahydrodipicolinate => 2,3,4,5-Tetrahydrodipicolinate. 2,3,4,5-Tetrahydrodipicolinate + NAD+ + H2O <=> (2S,4S)-4-Hydroxy-2,3,4,5-tetrahydrodipicolinate + NADH + H+ (R04198, EC 1.17.1.8). Catalysed by 4-hydroxy-tetrahydrodipicolinate reductase: BBJ41_08995, BBJ41_23680. Alternatively: 2,3,4,5-Tetrahydrodipicolinate + NADP+ + H2O <=> (2S,4S)-4-Hydroxy-2,3,4,5-tetrahydrodipicolinate + NADPH + H+ (R04199, EC 1.17.1.8). Catalysed by 4-hydroxy-tetrahydrodipicolinate reductase: BBJ41_08995, BBJ41_23680.
5) 2,3,4,5-Tetrahydrodipicolinate => N-Succinyl-2-L-amino-6-oxoheptanedioate. Succinyl-CoA + 2,3,4,5-Tetrahydrodipicolinate + H2O <=> CoA + N-Succinyl-2-L-amino-6-oxoheptanedioate (R04365, EC 2.3.1.117). Catalysed by 2,3,4,5-tetrahydropyridine-2,6-dicarboxylate N-succinyltransferase: BBJ41_01765, BBJ41_37375.
6) N-Succinyl-2-L-amino-6-oxoheptanedioate => N-Succinyl-LL-2,6-diaminoheptanedioate. N-Succinyl-LL-2,6-diaminoheptanedioate + 2-Oxoglutarate <=> N-Succinyl-2-L-amino-6-oxoheptanedioate + L-Glutamate (R04475, EC 2.6.1.17). Catalysed by acetylornithine/N-succinyldiaminopimelate aminotransferase: BBJ41_16345; N-succinyldiaminopimelate aminotransferase: BBJ41_01770.
7) N-Succinyl-LL-2,6-diaminoheptanedioate => LL-2,6-Diaminoheptanedioate. N-Succinyl-LL-2,6-diaminoheptanedioate + H2O <=> Succinate + LL-2,6-Diaminoheptanedioate (R02734, EC 3.5.1.18). Catalysed by succinyl-diaminopimelate desuccinylase: BBJ41_01755.
8) LL-2,6-Diaminoheptanedioate <=> meso-2,6-Diaminoheptanedioate (R02735, EC 5.1.1.7). Catalysed by diaminopimelate epimerase: BBJ41_13165, BBJ41_27600.
9) meso-2,6-Diaminoheptanedioate => L-Lysine. meso-2,6-Diaminoheptanedioate <=> L-Lysine + CO2 (R00451, EC 4.1.1.20). Catalysed by diaminopimelate decarboxylase: BBJ41_24065.

[Shikimate pathway, phosphoenolpyruvate + erythrose-4P => chorismate (module M00022, complete in this genome)]
1) Phosphoenolpyruvate + D-Erythrose 4-phosphate => 2-Dehydro-3-deoxy-D-arabino-heptonate 7-phosphate. Phosphoenolpyruvate + D-Erythrose 4-phosphate + H2O <=> 2-Dehydro-3-deoxy-D-arabino-heptonate 7-phosphate + Orthophosphate (R01826, EC 2.5.1.54). Catalysed by 3-deoxy-7-phosphoheptulonate synthase: BBJ41_08555, BBJ41_20790, BBJ41_27610.
2) 2-Dehydro-3-deoxy-D-arabino-heptonate 7-phosphate => 3-Dehydroquinate. 2-Dehydro-3-deoxy-D-arabino-heptonate 7-phosphate <=> 3-Dehydroquinate + Orthophosphate (R03083, EC 4.2.3.4). Catalysed by 3-dehydroquinate synthase: BBJ41_11690.
3) 3-Dehydroquinate => 3-Dehydroshikimate. 3-Dehydroquinate <=> 3-Dehydroshikimate + H2O (R03084, EC 4.2.1.10). Catalysed by 3-dehydroquinate dehydratase II: BBJ41_09225, BBJ41_26490.
4) 3-Dehydroshikimate => Shikimate. Shikimate + NADP+ <=> 3-Dehydroshikimate + NADPH + H+ (R02413, EC 1.1.1.25). Catalysed by shikimate dehydrogenase: BBJ41_09195.
5) Shikimate => Shikimate 3-phosphate. ATP + Shikimate <=> ADP + Shikimate 3-phosphate (R02412, EC 2.7.1.71). Catalysed by shikimate kinase: BBJ41_11685.
6) Shikimate 3-phosphate => 5-O-(1-Carboxyvinyl)-3-phosphoshikimate. Phosphoenolpyruvate + Shikimate 3-phosphate <=> Orthophosphate + 5-O-(1-Carboxyvinyl)-3-phosphoshikimate (R03460, EC 2.5.1.19). Catalysed by 3-phosphoshikimate 1-carboxyvinyltransferase: BBJ41_06930.
7) 5-O-(1-Carboxyvinyl)-3-phosphoshikimate => Chorismate. 5-O-(1-Carboxyvinyl)-3-phosphoshikimate <=> Chorismate + Orthophosphate (R01714, EC 4.2.3.5). Catalysed by chorismate synthase: BBJ41_04795.

[Histidine biosynthesis, PRPP => histidine (module M00026, complete in this genome)]
1) 5-Phospho-alpha-D-ribose 1-diphosphate => 1-(5-Phospho-D-ribosyl)-ATP. 1-(5-Phospho-D-ribosyl)-ATP + Diphosphate <=> ATP + 5-Phospho-alpha-D-ribose 1-diphosphate (R01071, EC 2.4.2.17). Catalysed by ATP phosphoribosyltransferase: BBJ41_11850; ATP phosphoribosyltransferase regulatory subunit: BBJ41_02985.
2) 1-(5-Phospho-D-ribosyl)-ATP => Phosphoribosyl-AMP. 1-(5-Phospho-D-ribosyl)-ATP + H2O <=> Phosphoribosyl-AMP + Diphosphate (R04035, EC 3.6.1.31). Catalysed by phosphoribosyl-ATP pyrophosphohydrolase: BBJ41_11895.
3) Phosphoribosyl-AMP => 5-(5-Phospho-D-ribosylaminoformimino)-1-(5-phosphoribosyl)-imidazole-4-carboxamide. Phosphoribosyl-AMP + H2O <=> 5-(5-Phospho-D-ribosylaminoformimino)-1-(5-phosphoribosyl)-imidazole-4-carboxamide (R04037, EC 3.5.4.19). Catalysed by phosphoribosyl-AMP cyclohydrolase: BBJ41_11890.
4) 5-(5-Phospho-D-ribosylaminoformimino)-1-(5-phosphoribosyl)-imidazole-4-carboxamide <=> N-(5'-Phospho-D-1'-ribulosylformimino)-5-amino-1-(5''-phospho-D-ribosyl)-4-imidazolecarboxamide (R04640, EC 5.3.1.16). Catalysed by phosphoribosylformimino-5-aminoimidazole carboxamide ribotide isomerase: BBJ41_11880.
5) N-(5'-Phospho-D-1'-ribulosylformimino)-5-amino-1-(5''-phospho-D-ribosyl)-4-imidazolecarboxamide => D-erythro-1-(Imidazol-4-yl)glycerol 3-phosphate. N-(5'-Phospho-D-1'-ribulosylformimino)-5-amino-1-(5''-phospho-D-ribosyl)-4-imidazolecarboxamide + L-Glutamine <=> D-erythro-1-(Imidazol-4-yl)glycerol 3-phosphate + 1-(5'-Phosphoribosyl)-5-amino-4-imidazolecarboxamide + L-Glutamate (R04558, EC 4.3.2.10). Catalysed by imidazole glycerol-phosphate synthase subunit HisF: BBJ41_11885; imidazole glycerol-phosphate synthase subunit HisH: BBJ41_11875.
6) D-erythro-1-(Imidazol-4-yl)glycerol 3-phosphate => 3-(Imidazol-4-yl)-2-oxopropyl phosphate. D-erythro-1-(Imidazol-4-yl)glycerol 3-phosphate <=> 3-(Imidazol-4-yl)-2-oxopropyl phosphate + H2O (R03457, EC 4.2.1.19). Catalysed by imidazoleglycerol-phosphate dehydratase: BBJ41_11865.
7) 3-(Imidazol-4-yl)-2-oxopropyl phosphate => L-Histidinol phosphate. L-Histidinol phosphate + 2-Oxoglutarate <=> 3-(Imidazol-4-yl)-2-oxopropyl phosphate + L-Glutamate (R03243, EC 2.6.1.9). Catalysed by histidinol-phosphate aminotransferase: BBJ41_11860, BBJ41_14735, BBJ41_32955, BBJ41_33450.
8) L-Histidinol phosphate => L-Histidinol. Reaction R03013. No gene is listed for this step.
9) L-Histidinol => L-Histidinal. L-Histidinol + NAD+ <=> L-Histidinal + NADH + H+ (R03012, EC 1.1.1.23). Catalysed by histidinol dehydrogenase: BBJ41_11855.
10) L-Histidinal => L-Histidine. L-Histidinal + H2O + NAD+ <=> L-Histidine + NADH + H+ (R01163, EC 1.1.1.23). Catalysed by histidinol dehydrogenase: BBJ41_11855.

[Tryptophan biosynthesis, chorismate => tryptophan (module M00023, complete in this genome)]
1) Chorismate => Anthranilate. Chorismate + Ammonia <=> Anthranilate + Pyruvate + H2O (R00985, EC 4.1.3.27). Catalysed by anthranilate synthase component I: BBJ41_12430; anthranilate synthase component II: BBJ41_12425. Alternatively: Chorismate + L-Glutamine <=> Anthranilate + Pyruvate + L-Glutamate (R00986, EC 4.1.3.27). Catalysed by anthranilate synthase component I: BBJ41_12430; anthranilate synthase component II: BBJ41_12425.
2) Anthranilate => N-(5-Phospho-D-ribosyl)anthranilate. N-(5-Phospho-D-ribosyl)anthranilate + Diphosphate <=> Anthranilate + 5-Phospho-alpha-D-ribose 1-diphosphate (R01073, EC 2.4.2.18). Catalysed by anthranilate phosphoribosyltransferase: BBJ41_12420.
3) N-(5-Phospho-D-ribosyl)anthranilate <=> 1-(2-Carboxyphenylamino)-1-deoxy-D-ribulose 5-phosphate (R03509, EC 5.3.1.24). Catalysed by phosphoribosylanthranilate isomerase: BBJ41_18245.
4) 1-(2-Carboxyphenylamino)-1-deoxy-D-ribulose 5-phosphate => Indoleglycerol phosphate. 1-(2-Carboxyphenylamino)-1-deoxy-D-ribulose 5-phosphate <=> Indoleglycerol phosphate + CO2 + H2O (R03508, EC 4.1.1.48). Catalysed by indole-3-glycerol phosphate synthase: trpC (BBJ41_12415).
5) Indoleglycerol phosphate => L-Tryptophan. L-Serine + Indoleglycerol phosphate <=> L-Tryptophan + D-Glyceraldehyde 3-phosphate + H2O (R02722, EC 4.2.1.20). Catalysed by tryptophan synthase alpha chain: BBJ41_18260; tryptophan synthase beta chain: BBJ41_18250.

[Ornithine biosynthesis, glutamate => ornithine (module M00028, complete in this genome)]
1) L-Glutamate => N-Acetyl-L-glutamate. Acetyl-CoA + L-Glutamate <=> CoA + N-Acetyl-L-glutamate (R00259, EC 2.3.1.1). Catalysed by glutamate N-acetyltransferase / amino-acid N-acetyltransferase: BBJ41_09495; amino-acid N-acetyltransferase: BBJ41_00255.
2) N-Acetyl-L-glutamate => N-Acetyl-L-glutamate 5-phosphate. ATP + N-Acetyl-L-glutamate <=> ADP + N-Acetyl-L-glutamate 5-phosphate (R02649, EC 2.7.2.8). Catalysed by acetylglutamate kinase: BBJ41_13110, BBJ41_30310.
3) N-Acetyl-L-glutamate 5-phosphate => N-Acetyl-L-glutamate 5-semialdehyde. N-Acetyl-L-glutamate 5-semialdehyde + Orthophosphate + NADP+ <=> N-Acetyl-L-glutamate 5-phosphate + NADPH + H+ (R03443, EC 1.2.1.38). Catalysed by N-acetyl-gamma-glutamyl-phosphate reductase: BBJ41_11235, BBJ41_28075.
4) N-Acetyl-L-glutamate 5-semialdehyde => N-Acetylornithine. N-Acetylornithine + 2-Oxoglutarate <=> N-Acetyl-L-glutamate 5-semialdehyde + L-Glutamate (R02283, EC 2.6.1.11). Catalysed by acetylornithine/N-succinyldiaminopimelate aminotransferase: BBJ41_16345.
5) N-Acetylornithine => L-Ornithine. N-Acetylornithine + H2O <=> Acetate + L-Ornithine (R00669, EC 3.5.1.16). Catalysed by acetylornithine deacetylase: BBJ41_02205, BBJ41_36235. Alternatively: N-Acetylornithine + L-Glutamate <=> L-Ornithine + N-Acetyl-L-glutamate (R02282, EC 2.3.1.35). Catalysed by glutamate N-acetyltransferase / amino-acid N-acetyltransferase: BBJ41_09495.

[Glycolysis, core module involving three-carbon compounds (module M00002, complete in this genome)]
1) Glycerone phosphate <=> D-Glyceraldehyde 3-phosphate. D-Glyceraldehyde 3-phosphate <=> Glycerone phosphate (R01015, EC 5.3.1.1). Catalysed by triosephosphate isomerase (TIM): BBJ41_17690.
2) D-Glyceraldehyde 3-phosphate <=> 3-Phospho-D-glyceroyl phosphate. D-Glyceraldehyde 3-phosphate + Orthophosphate + NAD+ <=> 3-Phospho-D-glyceroyl phosphate + NADH + H+ (R01061, EC 1.2.1.12). Catalysed by glyceraldehyde 3-phosphate dehydrogenase (phosphorylating): BBJ41_09065.
3) 3-Phospho-D-glyceroyl phosphate <=> 3-Phospho-D-glycerate. ATP + 3-Phospho-D-glycerate <=> ADP + 3-Phospho-D-glyceroyl phosphate (R01512, EC 2.7.2.3). Catalysed by phosphoglycerate kinase: BBJ41_15665.
4) 3-Phospho-D-glycerate <=> 2-Phospho-D-glycerate. 2-Phospho-D-glycerate <=> 3-Phospho-D-glycerate (R01518, EC 5.4.2.11). Catalysed by 2,3-bisphosphoglycerate-dependent phosphoglycerate mutase: gpmA (BBJ41_14355); 2,3-bisphosphoglycerate-dependent phosphoglycerate mutase: BBJ41_08820.
5) 2-Phospho-D-glycerate <=> Phosphoenolpyruvate. 2-Phospho-D-glycerate <=> Phosphoenolpyruvate + H2O (R00658, EC 4.2.1.11). Catalysed by enolase 1/2/3: BBJ41_00505.
6) Phosphoenolpyruvate => Pyruvate. ATP + Pyruvate <=> ADP + Phosphoenolpyruvate (R00200, EC 2.7.1.40). Catalysed by pyruvate kinase: BBJ41_15670.

[Threonine biosynthesis, aspartate => homoserine => threonine (module M00018, complete in this genome)]
1) L-Aspartate => 4-Phospho-L-aspartate. Reaction R00480 (BBJ41_01525), as in step 1 of module M00016.
2) 4-Phospho-L-aspartate => L-Aspartate 4-semialdehyde. Reaction R02291 (BBJ41_18225), as in step 2 of module M00016.
3) L-Aspartate 4-semialdehyde => L-Homoserine. L-Homoserine + NAD+ <=> L-Aspartate 4-semialdehyde + NADH + H+ (R01773, EC 1.1.1.3). Catalysed by homoserine dehydrogenase: BBJ41_02720. Alternatively: L-Homoserine + NADP+ <=> L-Aspartate 4-semialdehyde + NADPH + H+ (R01775, EC 1.1.1.3). Catalysed by homoserine dehydrogenase: BBJ41_02720.
4) L-Homoserine => O-Phospho-L-homoserine. ATP + L-Homoserine <=> ADP + O-Phospho-L-homoserine (R01771, EC 2.7.1.39). Catalysed by homoserine kinase type II: BBJ41_32185.
5) O-Phospho-L-homoserine => L-Threonine. O-Phospho-L-homoserine + H2O <=> L-Threonine + Orthophosphate (R01466, EC 4.2.3.1). Catalysed by threonine synthase: BBJ41_02725.

[Pentose phosphate pathway, non-oxidative phase, fructose-6P => ribose-5P (module M00007, complete in this genome)]
1) D-Fructose 6-phosphate + D-Glyceraldehyde 3-phosphate <=> D-Erythrose 4-phosphate + D-Xylulose 5-phosphate (R01067, EC 2.2.1.1). Catalysed by transketolase: BBJ41_09070.
2) D-Erythrose 4-phosphate + D-Fructose 6-phosphate <=> Sedoheptulose 7-phosphate + D-Glyceraldehyde 3-phosphate. Sedoheptulose 7-phosphate + D-Glyceraldehyde 3-phosphate <=> D-Erythrose 4-phosphate + D-Fructose 6-phosphate (R08575, EC 2.2.1.2). Catalysed by transaldolase: BBJ41_17270.
3) Sedoheptulose 7-phosphate + D-Glyceraldehyde 3-phosphate <=> D-Ribose 5-phosphate + D-Xylulose 5-phosphate (R01641, EC 2.2.1.1). Catalysed by transketolase: BBJ41_09070.
4) D-Xylulose 5-phosphate <=> D-Ribulose 5-phosphate. D-Ribulose 5-phosphate <=> D-Xylulose 5-phosphate (R01529, EC 5.1.3.1). Catalysed by ribulose-phosphate 3-epimerase: BBJ41_12440.
5) D-Ribulose 5-phosphate <=> D-Ribose 5-phosphate. D-Ribose 5-phosphate <=> D-Ribulose 5-phosphate (R01056, EC 5.3.1.6). Catalysed by ribose 5-phosphate isomerase A: BBJ41_04335.

[Serine biosynthesis, glycerate-3P => serine (module M00020, complete in this genome)]
1) 3-Phospho-D-glycerate <=> 3-Phosphonooxypyruvate. 3-Phospho-D-glycerate + NAD+ <=> 3-Phosphonooxypyruvate + NADH + H+ (R01513, EC 1.1.1.95). Catalysed by D-3-phosphoglycerate dehydrogenase / 2-oxoglutarate reductase: BBJ41_12920, BBJ41_21940, BBJ41_23425.
2) 3-Phosphonooxypyruvate <=> O-Phospho-L-serine. O-Phospho-L-serine + 2-Oxoglutarate <=> 3-Phosphonooxypyruvate + L-Glutamate (R04173, EC 2.6.1.52). Catalysed by phosphoserine aminotransferase: BBJ41_06945.
3) O-Phospho-L-serine => L-Serine. O-Phospho-L-serine + H2O <=> L-Serine + Orthophosphate (R00582, EC 3.1.3.3). Catalysed by phosphoserine phosphatase: BBJ41_03095.

[Phenylalanine biosynthesis, chorismate => phenylpyruvate => phenylalanine (module M00024, complete in this genome)]
1) Chorismate <=> Prephenate (R01715, EC 5.4.99.5). Catalysed by chorismate mutase: BBJ41_07145.
2) Prephenate => Phenylpyruvate. Prephenate <=> Phenylpyruvate + H2O + CO2 (R01373, EC 4.2.1.51, 4.2.1.91). Catalysed by cyclohexadienyl dehydratase: BBJ41_10120.
3) Phenylpyruvate => L-Phenylalanine. L-Phenylalanine + 2-Oxoglutarate <=> Phenylpyruvate + L-Glutamate (R00694, EC 2.6.1.57, 2.6.1.9). Catalysed by histidinol-phosphate aminotransferase: BBJ41_11860, BBJ41_14735, BBJ41_32955, BBJ41_33450; aromatic-amino-acid transaminase: BBJ41_17930, BBJ41_20455.

[Tyrosine biosynthesis, chorismate => HPP => tyrosine (module M00025, complete in this genome)]
1) Chorismate => Prephenate. Reaction R01715 (BBJ41_07145), as in step 1 of module M00024.
2) Prephenate => 3-(4-Hydroxyphenyl)pyruvate. Prephenate + NAD+ <=> 3-(4-Hydroxyphenyl)pyruvate + CO2 + NADH + H+ (R01728, EC 1.3.1.12). Catalysed by prephenate dehydrogenase: BBJ41_06935.
3) 3-(4-Hydroxyphenyl)pyruvate => L-Tyrosine. L-Tyrosine + 2-Oxoglutarate <=> 3-(4-Hydroxyphenyl)pyruvate + L-Glutamate (R00734, EC 2.6.1.57, 2.6.1.9). Catalysed by histidinol-phosphate aminotransferase: BBJ41_11860, BBJ41_14735, BBJ41_32955, BBJ41_33450; aromatic-amino-acid transaminase: BBJ41_17930, BBJ41_20455.

[Citrate cycle, first carbon oxidation, oxaloacetate => 2-oxoglutarate (module M00010, complete in this genome)]
1) Oxaloacetate + Acetyl-CoA => Citrate. Citrate + CoA <=> Acetyl-CoA + H2O + Oxaloacetate (R00351, EC 2.3.3.1, 2.3.3.5). Catalysed by citrate synthase: BBJ41_16140, BBJ41_32640; 2-methylcitrate synthase: BBJ41_27355.
2) Citrate => Isocitrate. Citrate <=> cis-Aconitate + H2O (R01325, EC 4.2.1.3). Catalysed by aconitate hydratase: BBJ41_32585; aconitate hydratase 2 / 2-methylisocitrate dehydratase: BBJ41_22770. Then: Isocitrate <=> cis-Aconitate + H2O (R01900, EC 4.2.1.3). Catalysed by aconitate hydratase: BBJ41_32585; aconitate hydratase 2 / 2-methylisocitrate dehydratase: BBJ41_22770. Alternatively: Citrate <=> Isocitrate (R01324, EC 4.2.1.3). Catalysed by aconitate hydratase: BBJ41_32585; aconitate hydratase 2 / 2-methylisocitrate dehydratase: BBJ41_22770.
3) Isocitrate => 2-Oxoglutarate. Isocitrate + NADP+ <=> Oxalosuccinate + NADPH + H+ (R01899, EC 1.1.1.42). Catalysed by isocitrate dehydrogenase: BBJ41_16180, BBJ41_16185. Then: Oxalosuccinate <=> 2-Oxoglutarate + CO2 (R00268, EC 1.1.1.42). Catalysed by isocitrate dehydrogenase: BBJ41_16180, BBJ41_16185. Alternatively: Isocitrate + NADP+ <=> 2-Oxoglutarate + CO2 + NADPH + H+ (R00267, EC 1.1.1.42). Catalysed by isocitrate dehydrogenase: BBJ41_16180, BBJ41_16185.

[Proline biosynthesis, glutamate => proline (module M00015, complete in this genome)]
1) L-Glutamate => L-Glutamyl 5-phosphate. ATP + L-Glutamate <=> ADP + L-Glutamyl 5-phosphate (R00239, EC 2.7.2.11). Catalysed by glutamate 5-kinase: BBJ41_09325.
2) L-Glutamyl 5-phosphate => L-Glutamate 5-semialdehyde. L-Glutamate 5-semialdehyde + Orthophosphate + NADP+ <=> L-Glutamyl 5-phosphate + NADPH + H+ (R03313, EC 1.2.1.41). Catalysed by glutamate-5-semialdehyde dehydrogenase: BBJ41_08965.
3) L-Glutamate 5-semialdehyde => (S)-1-Pyrroline-5-carboxylate. L-Glutamate 5-semialdehyde <=> (S)-1-Pyrroline-5-carboxylate + H2O (R03314). Non-enzymatic.
4) (S)-1-Pyrroline-5-carboxylate => L-Proline. L-Proline + NADP+ <=> (S)-1-Pyrroline-5-carboxylate + NADPH + H+ (R01251, EC 1.5.1.2). Catalysed by pyrroline-5-carboxylate reductase: BBJ41_08595.

[Arginine biosynthesis, ornithine => arginine (module M00844, complete in this genome)]
1) Carbamoyl phosphate + L-Ornithine => L-Citrulline. Carbamoyl phosphate + L-Ornithine <=> Orthophosphate + L-Citrulline (R01398, EC 2.1.3.3). Catalysed by ornithine carbamoyltransferase: BBJ41_16040, BBJ41_37180.
2) L-Citrulline + L-Aspartate => N-(L-Arginino)succinate. ATP + L-Citrulline + L-Aspartate <=> AMP + Diphosphate + N-(L-Arginino)succinate (R01954, EC 6.3.4.5). Catalysed by argininosuccinate synthase: BBJ41_31335.
3) N-(L-Arginino)succinate => L-Arginine + Fumarate. N-(L-Arginino)succinate <=> Fumarate + L-Arginine (R01086, EC 4.3.2.1). Catalysed by argininosuccinate lyase: BBJ41_16650.

[Methionine biosynthesis, aspartate => homoserine => methionine (module M00017, partly present)]
1) L-Aspartate => 4-Phospho-L-aspartate. Reaction R00480 (BBJ41_01525), as in step 1 of module M00016.
2) 4-Phospho-L-aspartate => L-Aspartate 4-semialdehyde. Reaction R02291 (BBJ41_18225), as in step 2 of module M00016.
3) L-Aspartate 4-semialdehyde => L-Homoserine. Reaction R01773 (BBJ41_02720), as in step 3 of module M00018. Alternatively: Reaction R01775 (BBJ41_02720), as in step 3 of module M00018.
4) L-Homoserine => O-Succinyl-L-homoserine. Succinyl-CoA + L-Homoserine <=> CoA + O-Succinyl-L-homoserine (R01777, EC 2.3.1.46). Catalysed by homoserine O-acetyltransferase/O-succinyltransferase: BBJ41_13090.
5) O-Succinyl-L-homoserine => L-Cystathionine. Reaction R03260. No gene is listed for this step.
6) From the product of step 3: L-Homoserine => O-Phospho-L-homoserine. Reaction R01771 (BBJ41_32185), as in step 4 of module M00018.
7) O-Phospho-L-homoserine => L-Cystathionine. Reaction R13363. No gene is listed for this step.
8) L-Cystathionine => L-Homocysteine. L-Cystathionine + H2O <=> L-Homocysteine + Ammonia + Pyruvate (R01286, EC 4.4.1.13). Catalysed by cysteine-S-conjugate beta-lyase: BBJ41_03090, BBJ41_24085, BBJ41_29790.
9) L-Homocysteine => L-Methionine. 5-Methyltetrahydrofolate + L-Homocysteine <=> Tetrahydrofolate + L-Methionine (R00946, EC 2.1.1.13). Catalysed by 5-methyltetrahydrofolate--homocysteine methyltransferase: BBJ41_14065, BBJ41_14070. Alternatively: 5-Methyltetrahydropteroyltri-L-glutamate + L-Homocysteine <=> Tetrahydropteroyltri-L-glutamate + L-Methionine (R04405, EC 2.1.1.14). Catalysed by 5-methyltetrahydropteroyltriglutamate--homocysteine methyltransferase: BBJ41_26365.

[Isoleucine biosynthesis, pyruvate => 2-oxobutanoate (module M00535, partly present)]
1) Pyruvate => (R)-2-Methylmalate. Reaction R07399. No gene is listed for this step.
2) (R)-2-Methylmalate => 2-Methylmaleate. (R)-2-Methylmalate <=> 2-Methylmaleate + H2O (R03896, EC 4.2.1.35). Catalysed by 3-isopropylmalate/(R)-2-methylmalate dehydratase large subunit: BBJ41_18200, BBJ41_36015; 3-isopropylmalate/(R)-2-methylmalate dehydratase small subunit: BBJ41_18210, BBJ41_36020.
3) 2-Methylmaleate => D-erythro-3-Methylmalate. 2-Methylmaleate + H2O <=> D-erythro-3-Methylmalate (R03898, EC 4.2.1.35). Catalysed by 3-isopropylmalate/(R)-2-methylmalate dehydratase large subunit: BBJ41_18200, BBJ41_36015; 3-isopropylmalate/(R)-2-methylmalate dehydratase small subunit: BBJ41_18210, BBJ41_36020.
4) D-erythro-3-Methylmalate => 2-Oxobutanoate. 2-Oxobutanoate + CO2 + NADH + H+ <=> D-erythro-3-Methylmalate + NAD+ (R00994, EC 1.1.1.85). Catalysed by 3-isopropylmalate dehydrogenase: BBJ41_18215.

[Further reactions]
* N-Acetyl-L-citrulline => L-Citrulline. N-Acetyl-L-citrulline + H2O <=> Acetate + L-Citrulline (R09107, EC 3.5.1.16). Catalysed by acetylornithine deacetylase: BBJ41_02205, BBJ41_36235.
* L-Threonine => 2-Oxobutanoate. L-Threonine <=> 2-Oxobutanoate + Ammonia (R00996, EC 4.3.1.19). Catalysed by threonine dehydratase: BBJ41_02200, BBJ41_15095; L-serine/L-threonine ammonia-lyase: BBJ41_05815.
* L-Methionine => S-Adenosyl-L-methionine. Orthophosphate + Diphosphate + S-Adenosyl-L-methionine <=> ATP + L-Methionine + H2O (R00177, EC 2.5.1.6). Catalysed by S-adenosylmethionine synthetase: BBJ41_13185.
* S-Adenosyl-L-homocysteine => S-Ribosyl-L-homocysteine. S-Adenosyl-L-homocysteine + H2O <=> S-Ribosyl-L-homocysteine + Adenine (R00194, EC 3.2.2.9). Catalysed by adenosylhomocysteine nucleosidase: BBJ41_04875.
* D-Fructose 1,6-bisphosphate <=> D-Glyceraldehyde 3-phosphate. D-Fructose 1,6-bisphosphate <=> Glycerone phosphate + D-Glyceraldehyde 3-phosphate (R01068, EC 4.1.2.13). Catalysed by fructose-bisphosphate aldolase, class II: BBJ41_15675.
* Prephenate => L-Arogenate. Oxaloacetate + L-Arogenate <=> L-Aspartate + Prephenate (R01731, EC 2.6.1.57). Catalysed by aromatic-amino-acid transaminase: BBJ41_17930, BBJ41_20455.
* L-Arogenate => L-Phenylalanine. L-Arogenate <=> L-Phenylalanine + H2O + CO2 (R00691, EC 4.2.1.51, 4.2.1.91). Catalysed by cyclohexadienyl dehydratase: BBJ41_10120.
* L-Serine => O-Acetyl-L-serine. L-Serine + Acetyl-CoA <=> O-Acetyl-L-serine + CoA (R00586, EC 2.3.1.30). Catalysed by serine O-acetyltransferase: BBJ41_01480, BBJ41_28245, BBJ41_30290.
* D-Ribose 5-phosphate => 5-Phospho-alpha-D-ribose 1-diphosphate. ATP + D-Ribose 5-phosphate <=> AMP + 5-Phospho-alpha-D-ribose 1-diphosphate (R01049, EC 2.7.6.1). Catalysed by ribose-phosphate pyrophosphokinase: BBJ41_14750.
* Pyruvate => Oxaloacetate. ATP + Pyruvate + HCO3- <=> ADP + Orthophosphate + Oxaloacetate (R00344, EC 6.4.1.1). Catalysed by pyruvate carboxylase: BBJ41_38100.
* 3-Methyl-2-oxobutanoic acid => alpha-Isopropylmalate. alpha-Isopropylmalate + CoA <=> Acetyl-CoA + 3-Methyl-2-oxobutanoic acid + H2O (R01213, EC 2.3.3.13). Catalysed by 2-isopropylmalate synthase: BBJ41_14700, BBJ41_17650, BBJ41_28820.
* alpha-Isopropylmalate => (2R,3S)-3-Isopropylmalate. (2R,3S)-3-Isopropylmalate <=> alpha-Isopropylmalate (R10170, EC 4.2.1.33). Catalysed by 3-isopropylmalate/(R)-2-methylmalate dehydratase large subunit: BBJ41_18200, BBJ41_36015; 3-isopropylmalate/(R)-2-methylmalate dehydratase small subunit: BBJ41_18210, BBJ41_36020.
* (2R,3S)-3-Isopropylmalate => 4-Methyl-2-oxopentanoate. (2R,3S)-3-Isopropylmalate + NAD+ <=> 4-Methyl-2-oxopentanoate + CO2 + NADH + H+ (R10052, EC 1.1.1.85). Catalysed by 3-isopropylmalate dehydrogenase: BBJ41_18215.
* L-Aspartate => L-Asparagine. ATP + L-Aspartate + L-Glutamine + H2O <=> AMP + Diphosphate + L-Asparagine + L-Glutamate (R00578, EC 6.3.5.4). Catalysed by asparagine synthase (glutamine-hydrolysing): BBJ41_03160, BBJ41_23910, BBJ41_35345.
* L-Glutamate => L-Glutamine. ATP + L-Glutamate + Ammonia <=> ADP + Orthophosphate + L-Glutamine (R00253, EC 6.3.1.2). Catalysed by glutamine synthetase: BBJ41_00100, BBJ41_00290, BBJ41_13635, BBJ41_24205.
* L-Glutamine => L-Glutamate. 2 L-Glutamate + NADP+ <=> L-Glutamine + 2-Oxoglutarate + NADPH + H+ (R00114, EC 1.4.1.13). Catalysed by glutamate synthase (NADPH) large chain: BBJ41_11740; glutamate synthase (NADPH) small chain: gltD (BBJ41_11745).
* L-Threonine <=> Glycine. L-Threonine <=> Glycine + Acetaldehyde (R00751, EC 4.1.2.48). Catalysed by threonine aldolase: BBJ41_27215, BBJ41_36840.
* Glycine <=> L-Serine. 5,10-Methylenetetrahydrofolate + Glycine + H2O <=> Tetrahydrofolate + L-Serine (R00945, EC 2.1.2.1). Catalysed by glycine hydroxymethyltransferase: glyA (BBJ41_08160), glyA (BBJ41_25510), glyA (BBJ41_36800).
* L-Serine => Pyruvate. L-Serine <=> Pyruvate + Ammonia (R00220, EC 4.3.1.17, 4.3.1.19). Catalysed by L-serine dehydratase: BBJ41_10275, BBJ41_25850; threonine dehydratase: BBJ41_02200, BBJ41_15095; L-serine/L-threonine ammonia-lyase: BBJ41_05815.
* L-Ornithine => L-Proline. L-Ornithine <=> L-Proline + Ammonia (R00671, EC 4.3.1.12). Catalysed by ornithine cyclodeaminase: BBJ41_30645.
* 2-Oxoglutarate <=> L-Glutamate. L-Alanine + 2-Oxoglutarate <=> Pyruvate + L-Glutamate (R00258, EC 2.6.1.2). Catalysed by alanine-synthesizing transaminase: BBJ41_02715.
* (S)-1-Pyrroline-5-carboxylate => L-Proline. L-Proline + NAD+ <=> (S)-1-Pyrroline-5-carboxylate + NADH + H+ (R01248, EC 1.5.1.2). Catalysed by pyrroline-5-carboxylate reductase: BBJ41_08595.
* L-Phenylalanine => L-Tyrosine. Tetrahydrobiopterin + L-Phenylalanine + Oxygen <=> Dihydrobiopterin + L-Tyrosine + H2O (R01795, EC 1.14.16.1). Catalysed by phenylalanine-4-hydroxylase: BBJ41_09975.
* O-Acetyl-L-serine => S-Sulfo-L-cysteine. O-Acetyl-L-serine + Thiosulfate <=> S-Sulfo-L-cysteine + Acetate (R03132, EC 2.5.1.144). Catalysed by S-sulfo-L-cysteine synthase (O-acetyl-L-serine-dependent): BBJ41_06880.
* L-Histidinol => L-Histidine. L-Histidinol + 2 NAD+ + H2O <=> L-Histidine + 2 NADH + 2 H+ (R01158, EC 1.1.1.23). Catalysed by histidinol dehydrogenase: BBJ41_11855.
* L-Leucine <=> 4-Methyl-2-oxopentanoate. L-Leucine + 2-Oxoglutarate <=> 4-Methyl-2-oxopentanoate + L-Glutamate (R01090, EC 2.6.1.42). Catalysed by branched-chain amino acid aminotransferase: BBJ41_15650.

[Modules complete in this genome]
* Valine/isoleucine biosynthesis, pyruvate => valine / 2-oxobutanoate => isoleucine (M00019)
* Serine biosynthesis, glycerate-3P => serine (M00020)
* Shikimate pathway, phosphoenolpyruvate + erythrose-4P => chorismate (M00022)
* Tryptophan biosynthesis, chorismate => tryptophan (M00023)
* Phenylalanine biosynthesis, chorismate => phenylpyruvate => phenylalanine (M00024)
* Tyrosine biosynthesis, chorismate => HPP => tyrosine (M00025)
* Histidine biosynthesis, PRPP => histidine (M00026)
* Ornithine biosynthesis, glutamate => ornithine (M00028)
* Citrate cycle, first carbon oxidation, oxaloacetate => 2-oxoglutarate (M00010)
* Glycolysis, core module involving three-carbon compounds (M00002)
* PRPP biosynthesis, ribose-5P => PRPP (M00005)
* Pentose phosphate pathway, non-oxidative phase, fructose-6P => ribose-5P (M00007)
* Proline biosynthesis, glutamate => proline (M00015)
* Lysine biosynthesis, succinyl-DAP pathway, aspartate => lysine (M00016)
* Threonine biosynthesis, aspartate => homoserine => threonine (M00018)
* Isoleucine biosynthesis, threonine => 2-oxobutanoate => isoleucine (M00570)
* Leucine biosynthesis, 2-oxoisovalerate => 2-oxoisocaproate (M00432)
* Arginine biosynthesis, ornithine => arginine (M00844)
